GCA_000026225.1 (dienerlab/2026_strain_course): L-aspartate degradation I
Organism: an organism or community that the file does not name
7 reactions and 3 genes.

- 2-Oxoglutarate + L-Aspartate <-> L-Glutamate + Oxaloacetate in the cytosol. L-Aspartate:2-oxoglutarate aminotransferase (EC 2.6.1.1, 2.6.1.57, 2.6.1.27), encoded by CU928158_2_3543 or CU928158_2_3919 or CU928158_2_997.
- 2-Oxoglutarate + L-Phenylalanine <-> L-Glutamate + Phenylpyruvate in the cytosol. L-Phenylalanine:2-oxoglutarate aminotransferase (EC 2.6.1.1, 2.6.1.57, 2.6.1.27), encoded by CU928158_2_3543 or CU928158_2_3919 or CU928158_2_997.
- 2-Oxoglutarate + L-Tyrosine <-> L-Glutamate + p-hydroxyphenylpyruvate in the cytosol. L-Tyrosine:2-oxoglutarate aminotransferase (EC 2.6.1.1, 2.6.1.57, 2.6.1.27), encoded by CU928158_2_3543 or CU928158_2_3919 or CU928158_2_997.
- 2-Oxoglutarate + L-Cysteine <-> L-Glutamate + Mercaptopyruvate in the cytosol. L-Cysteine:2-oxoglutarate aminotransferase (EC 2.6.1.1, 2.6.1.57, 2.6.1.27), encoded by CU928158_2_3543 or CU928158_2_3919 or CU928158_2_997.
- 2-Oxoglutarate + L-Cysteate <-> L-Glutamate + 3-Sulfopyruvate in the cytosol. L-Cysteate:2-oxoglutarate aminotransferase (EC 2.6.1.1, 2.6.1.57, 2.6.1.27), encoded by CU928158_2_3543 or CU928158_2_3919 or CU928158_2_997.
- 2-Oxoglutarate + 3-Sulfinoalanine <-> L-Glutamate + 3-Sulfinopyruvate in the cytosol. 3-Sulfino-L-alanine:2-oxoglutarate aminotransferase (EC 2.6.1.1, 2.6.1.57, 2.6.1.27), encoded by CU928158_2_3543 or CU928158_2_3919 or CU928158_2_997.
- 2-Oxoglutarate + (2S,4R)-2-amino-4-hydroxypentanedioate <-> L-Glutamate + (2R)-2-hydroxy-4-oxopentanedioate in the cytosol. L-erythro-4-Hydroxyglutamate:2-oxoglutarate aminotransferase (EC 2.6.1.1, 2.6.1.57, 2.6.1.27), encoded by CU928158_2_3543 or CU928158_2_3919 or CU928158_2_997.

Genes: CU928158_2_3543, CU928158_2_3919, CU928158_2_997